One subsystem of backUp (SysBioChalmers/LiverCellMetabolismSimulation), a genome-scale metabolic model of Homo sapiens: 16 reactions and 33 genes.

- CO2 + H2O -> H+ + HCO3- in the cytosol. HMR_3955 (EC 4.2.1.1), encoded by CA12 or CA2 or CA9 or CA14 or CA6 or CA1 or NAE1 or CA3 or CA4 or CA7 or CA5B or CA5A or CA8 or CA13.
- H+ + HCO3- <-> carbonate in the cytosol. HMR_8749, no gene assigned.
- CO2 + H2O <-> carbonate in the cytosol. HMR_5406 (EC 4.2.1.1), encoded by CA12 or CA2 or CA9 or CA14 or CA6 or CA1 or NAE1 or CA3 or CA4 or CA7 or CA5B or CA5A or CA8 or CA13.
- 2 H2O2 -> 2 H2O + O2 in the compartment p. HMR_3984 (EC 1.11.1.6), encoded by CAT or ABTB2.
- H2O2 + methanol -> formaldehyde + 2 H2O in the cytosol. HMR_4201 (EC 1.11.1.6, 1.11.1.7), encoded by PRDX6 or EPX or CAT or PXDN or PXDNL or LPO.
- methanol + NAD+ -> formaldehyde + H+ + NADH in the cytosol. HMR_4202 (EC 1.1.1.244), encoded by ADHFE1 or ADH6 or PTGR3 or ADH1A or ADH7 or ADH1B or ADH5 or ADH4 or ADH1C.
- NH4+ -> H+ + NH3 in the cytosol. HMR_5127, no gene assigned.
- NH4+ -> H+ + NH3 in the compartment s. HMR_5128, no gene assigned.
- H2O + triphosphate -> Pi + PPi in the cytosol. HMR_5363 (EC 3.6.1.25), no gene assigned.
- carbonate -> H+ + HCO3- in the compartment s. HMR 5409, no gene assigned.
- H2O + PPi -> 2 Pi in the nucleus. HMR_7794, no gene assigned.
- H2O + triphosphate -> Pi + PPi in the mitochondrion. HMR_8617, no gene assigned.
- H+ + HCO3- <-> carbonate in the mitochondrion. HMR_8750, no gene assigned.
- CO2 + H2O <-> carbonate in the mitochondrion. HMR_8751 (EC 4.2.1.1), encoded by CA5B or CA5A.
- H2O2 + methanol -> formaldehyde + 2 H2O in the compartment l. HMR_8752 (EC 1.11.1.7, 1.11.1.8, 1.11.2.2), encoded by MPO or TPO or PRDX6 or LPO or EPX.
- H+ + NADP+ + 2 reduced ferredoxin <-> NADPH + 2 oxidized ferredoxin in the mitochondrion. HMR_7741 (EC 1.18.1.2), encoded by FDXR.

Genes: CA12, CA2, CA9, CA14, CA6, CA1, NAE1, CA3, CA4, CA7, CA5B, CA5A, CA8, CA13, CAT, ABTB2, PRDX6, EPX, PXDN, PXDNL, LPO, ADHFE1, ADH6, PTGR3, ADH1A, ADH7, ADH1B, ADH5, ADH4, ADH1C, MPO, TPO, FDXR

Subsystem: Miscellaneous